One subsystem of Path2Models BMID000000140864, a genome-scale metabolic model of Methylobacterium populi (strain ATCC BAA-705 / NCIMB 13946 / BJ001): 9 reactions and 17 genes.
The model assigns no subsystems; reactions are grouped by the KEGG pathway of their KEGG reaction, so a group may be only a fragment of its pathway. Arrows are two-way because the pipeline did not curate directions.

1. D-glyceraldehyde-3-phosphate aldose-ketose-isomerase, EC 5.3.1.1
   glycerone phosphate ⇌ D-glyceraldehyde 3-phosphate  (intracellular)
   Genes: tpiA or MetaCyc_GHMI_5277_MONOMER

2. 1D-myo-inositol-3-phosphate lyase (isomerizing), EC 5.5.1.4
   beta-D-glucose 6-phosphate(2-) ⇌ 1D-myo-inositol 3-phosphate(2-)  (intracellular)
   Genes: MPOP_RS06315 or MPOP_RS13945 or MetaCyc_GHMI_1291_MONOMER or MetaCyc_GHMI_2853_MONOMER

3. 1D-myo-Inositol 3-phosphate phosphohydrolase, EC 3.1.3.25
   H2O + 1D-myo-inositol 3-phosphate(2-) ⇌ myo-inositol + phosphate  (intracellular)
   Genes: MPOP_RS02875 or MPOP_RS04130 or hisN or MetaCyc_GHMI_841_MONOMER or MetaCyc_GHMI_939_MONOMER or MetaCyc_GHMI_1758_MONOMER

4. 1D-myo-Inositol 4-phosphate phosphohydrolase, EC 3.1.3.25
   H2O + 1D-myo-inositol 4-phosphate(2-) ⇌ myo-inositol + phosphate  (intracellular)
   Genes: MPOP_RS02875 or MPOP_RS04130 or hisN or MetaCyc_GHMI_939_MONOMER

5. 1D-myo-Inositol 1-phosphate phosphohydrolase, EC 3.1.3.25
   H2O + 1D-myo-inositol 1-phosphate(2-) ⇌ myo-inositol + phosphate  (intracellular)
   Genes: MPOP_RS02875 or MPOP_RS04130 or hisN or MetaCyc_GHMI_841_MONOMER or MetaCyc_GHMI_1758_MONOMER or MetaCyc_GHMI_588_MONOMER

6. 2,4,6/3,5-Pentahydroxycyclohexanone hydro-lyase, EC 4.2.1.44
   H(+) + 3D-3,5/4-trihydroxycyclohexane-1,2-dione + H2O ⇌ 2,4,6/3,5-pentahydroxycyclohexanone  (intracellular)
   Genes: iolE

7. 3D-(3,5/4)-Trihydroxycyclohexane-1,2-dione acylhydrolase (decyclizing), EC 3.7.1.-, 3.7.1.n2
   H(+) + 3D-3,5/4-trihydroxycyclohexane-1,2-dione + H2O ⇌ H(+) + 5-deoxy-D-glucuronate  (intracellular)
   Genes: MPOP_RS20830

8. 3-Oxopropanoate:NAD+ oxidoreductase (decarboxylating, CoA-acetylating), EC 1.2.1.-, 1.2.1.18, 1.2.1.27
   CoA + 3-oxopropanoate + NAD(+) ⇌ NADH(2-) + CO(2) + acetyl-CoA(4-)  (intracellular)
   Genes: MPOP_RS20860 or MetaCyc_GHMI_4274_MONOMER

9. 3-Oxopropanoate:NADP+ oxidoreductase (decarboxylating, CoA-acetylating), EC 1.2.1.-, 1.2.1.18
   CO(2) + acetyl-CoA(4-) + NADPH ⇌ CoA + 3-oxopropanoate + NADP(+)  (intracellular)
   Genes: MPOP_RS20860

Subsystem: Inositol phosphate metabolism